oleate beta-oxidation in an organism or community that the file does not name
Subsystem of filtered-Reactions.tbl (DriesClose/Validation-PaRMMoSaHN), a genome-scale metabolic model of an organism or community that the file does not name. It holds 20 reactions and 2 genes.

reaction | equation | compartment | EC | gene rule | PMID
Succinyl-CoA:acetyl-CoA C-acyltransferase | CoA + 3-Oxoadipyl-CoA => Acetyl-CoA + Succinyl-CoA | cytosol | 2.3.1.9, 2.3.1.16 | KDHFCO_04870 or KDHFCO_10185 | -
Acetyl-CoA:acetyl-CoA C-acetyltransferase | 2 Acetyl-CoA <=> CoA + Acetoacetyl-CoA | cytosol | 2.3.1.16, 2.3.1.9 | KDHFCO_04870 or KDHFCO_10185 | -
acetyl-CoA:propanoyl-CoA 2-C-acetyltransferase | Acetyl-CoA + Propionyl-CoA <=> CoA + 2-Methylacetoacetyl-CoA | cytosol | 2.3.1.9, 2.3.1.16 | KDHFCO_04870 or KDHFCO_10185 | -
butanoyl-CoA:acetyl-CoA C-butanoyltransferase | Acetyl-CoA + Butyryl-CoA <=> CoA + 3-Oxohexanoyl-CoA | cytosol | 2.3.1.9, 2.3.1.16 | KDHFCO_04870 or KDHFCO_10185 | -
Octanoyl-CoA:acetyl-CoA C-acyltransferase | Acetyl-CoA + Octanoyl-CoA <=> CoA + 3-Oxodecanoyl-CoA | cytosol | 2.3.1.9, 2.3.1.16 | KDHFCO_04870 or KDHFCO_10185 | -
myristoyl-CoA:acetylCoA C-myristoyltransferase | Acetyl-CoA + Myristoyl-CoA <=> CoA + 3-Oxopalmitoyl-CoA | cytosol | 2.3.1.9, 2.3.1.16 | KDHFCO_04870 or KDHFCO_10185 | -
Decanoyl-CoA:acetyl-CoA C-acyltransferase | Acetyl-CoA + Decanoyl-CoA <=> CoA + 3-Oxododecanoyl-CoA | cytosol | 2.3.1.9, 2.3.1.16 | KDHFCO_04870 or KDHFCO_10185 | -
Hexanoyl-CoA:acetyl-CoA C-acyltransferase | Acetyl-CoA + Hexanoyl-CoA <=> CoA + 3-Oxooctanoyl-CoA | cytosol | 2.3.1.9, 2.3.1.16 | KDHFCO_04870 or KDHFCO_10185 | -
rxn03796 | CoA + Benzoyl acetyl-CoA <=> H+ + Acetyl-CoA + Benzoyl-CoA | cytosol | 2.3.1.9, 2.3.1.16 | KDHFCO_04870 or KDHFCO_10185 | -
Acyl-CoA:acetyl-CoA C-acyltransferase | Acetyl-CoA + Acyl-CoA <=> CoA + 3-Oxoacyl-CoA | cytosol | 2.3.1.9, 2.3.1.16 | KDHFCO_04870 or KDHFCO_10185 | -
Lauroyl-CoA:acetyl-CoA C-acyltransferase | Acetyl-CoA + Lauroyl-CoA <=> CoA + 3-Oxotetradecanoyl-CoA | cytosol | 2.3.1.9, 2.3.1.16 | KDHFCO_04870 or KDHFCO_10185 | -
rxn07681 | Acetyl-CoA + OPC6-CoA <=> CoA + 3-Oxo-OPC8-CoA | cytosol | 2.3.1.9, 2.3.1.16 | KDHFCO_04870 or KDHFCO_10185 | -
rxn07685 | Acetyl-CoA + OPC4-CoA <=> CoA + 3-Oxo-OPC6-CoA | cytosol | 2.3.1.9, 2.3.1.16 | KDHFCO_04870 or KDHFCO_10185 | -
rxn07689 | Acetyl-CoA + (+)-7-Isojasmonic acid CoA <=> CoA + 3-Oxo-OPC4-CoA | cytosol | 2.3.1.9, 2.3.1.16 | KDHFCO_04870 or KDHFCO_10185 | -
rxn07727 | Acetyl-CoA + (4Z,7Z,10Z,13Z,16Z,19Z)-Docosahexaenoyl-CoA <=> CoA + (6Z,9Z,12Z,15Z,18Z,21Z)-3-Oxotetracosahexa-6,9,12,15,18,21-enoyl-CoA | cytosol | 2.3.1.9, 2.3.1.16 | KDHFCO_04870 or KDHFCO_10185 | -
rxn07743 | Acetyl-CoA + (4Z,7Z,10Z,13Z,16Z)-Docosapentaenoyl-CoA <=> CoA + (6Z,9Z,12Z,15Z,18Z)-3-Oxotetracosapenta-6,9,12,15,18-enoyl-CoA | cytosol | 2.3.1.9, 2.3.1.16 | KDHFCO_04870 or KDHFCO_10185 | -
7-methyl-3-oxo-6-octenoyl-CoA:acetyl-CoA C-acyltransferase | CoA + 7-Methyl-3-oxo-6-octenoyl-CoA <=> Acetyl-CoA + 5-Methylhex-4-enoyl-CoA | cytosol | 2.3.1.9, 2.3.1.16 | KDHFCO_04870 or KDHFCO_10185 | -
3-methylcrotonyl-CoA:acetyl-CoA C-acyltransferase | CoA + 5-Methyl-3-oxo-4-hexenoyl-CoA <=> H+ + Acetyl-CoA + Dimethylacryloyl-CoA | cytosol | 2.3.1.9, 2.3.1.16 | KDHFCO_04870 or KDHFCO_10185 | -
acetyl-CoA C-acyltransferase, putative / 3-ketoacyl-CoA thiolase, putative | CoA + 3alpha,7alpha-Dihydroxy-5beta-24-oxocholestanoyl-CoA => Propionyl-CoA + Chenodeoxyglycocholoyl-CoA | cytosol | 2.3.1.9, 2.3.1.16 | KDHFCO_04870 or KDHFCO_10185 | -
3-ketoacyl-CoA thiolase | CoA + 3-Oxostearoyl-CoA => H+ + Acetyl-CoA + Palmitoyl-CoA | cytosol | 2.3.1.9, 2.3.1.16 | KDHFCO_04870 or KDHFCO_10185 | -

Genes: KDHFCO_04870, KDHFCO_10185